# Degradation of aromatic compounds - Jonesia denitrificans
KEGG pathway jde01220
Organism: Jonesia denitrificans (Prokaryotes > Bacteria > Actinomycetota > Jonesia)
The steps and any description are KEGG's general ones. This genome's genes are matched to them by orthology.
Class: Pathway map

## Reactions
Catechol => 2-Hydroxymuconate semialdehyde. Catechol + Oxygen <=> 2-Hydroxymuconate semialdehyde (R00816, EC 1.13.11.2). Catalysed by catechol 2,3-dioxygenase: Jden_0306.
Acetaldehyde => Acetyl-CoA. Acetaldehyde + CoA + NAD+ <=> Acetyl-CoA + NADH + H+ (R00228, EC 1.2.1.10). Catalysed by acetaldehyde dehydrogenase / alcohol dehydrogenase: Jden_1798.
4-Methylcatechol => 2-Hydroxy-5-methyl-cis,cis-muconic semialdehyde. 4-Methylcatechol + Oxygen <=> 2-Hydroxy-5-methyl-cis,cis-muconic semialdehyde (R05295, EC 1.13.11.2). Catalysed by catechol 2,3-dioxygenase: Jden_0306.
trans-Cinnamate => cis-3-(3-Carboxyethenyl)-3,5-cyclohexadiene-1,2-diol. trans-Cinnamate + Oxygen + NADH + H+ <=> cis-3-(3-Carboxyethenyl)-3,5-cyclohexadiene-1,2-diol + NAD+ (R06783, EC 1.14.12.19). Catalysed by 3-phenylpropionate/trans-cinnamate dioxygenase ferredoxin reductase component: Jden_0679; 3-phenylpropionate/trans-cinnamate dioxygenase ferredoxin component: Jden_1142.
2,3-Dihydroxytoluene => 2-Hydroxy-6-keto-2,4-heptadienoate. 2,3-Dihydroxytoluene + Oxygen <=> 2-Hydroxy-6-keto-2,4-heptadienoate (R04089, EC 1.13.11.2). Catalysed by catechol 2,3-dioxygenase: Jden_0306.
3-Vinylcatechol => 2-Hydroxy-6-oxoocta-2,4,7-trienoate. 3-Vinylcatechol + Oxygen <=> 2-Hydroxy-6-oxoocta-2,4,7-trienoate (R05404, EC 1.13.11.2). Catalysed by catechol 2,3-dioxygenase: Jden_0306.
Phenylpropanoate => cis-3-(Carboxy-ethyl)-3,5-cyclo-hexadiene-1,2-diol. Phenylpropanoate + Oxygen + NADH + H+ <=> cis-3-(Carboxy-ethyl)-3,5-cyclo-hexadiene-1,2-diol + NAD+ (R06782, EC 1.14.12.19). Catalysed by 3-phenylpropionate/trans-cinnamate dioxygenase ferredoxin reductase component: Jden_0679; 3-phenylpropionate/trans-cinnamate dioxygenase ferredoxin component: Jden_1142.
1-Hydroxymethylnaphthalene => 1-Naphthaldehyde. 1-Hydroxymethylnaphthalene + NAD+ <=> 1-Naphthaldehyde + NADH + H+ (R06917, EC 1.1.1.1). Catalysed by acetaldehyde dehydrogenase / alcohol dehydrogenase: Jden_1798.
(2-Naphthyl)methanol => 2-Naphthaldehyde. (2-Naphthyl)methanol + NAD+ <=> 2-Naphthaldehyde + NADH + H+ (R06927, EC 1.1.1.1). Catalysed by acetaldehyde dehydrogenase / alcohol dehydrogenase: Jden_1798.
